One subsystem of AGORA2 Staphylococcus aureus subsp aureus VC40, a genome-scale metabolic model of Staphylococcus aureus subsp aureus VC40, version 2.01: 193 reactions and 111 genes.

reaction | equation | compartment | EC | gene rule | PMID
Demand for ATP, Cytosolic | ATP + H2O -> ADP + H+ + phosphate | cytosol | - | - | -
DNA replication | -> DNA replication | cytosol | - | SAVC_RS02150 and SAVC_RS00025 and SAVC_RS07545 and SAVC_RS00030 and (SAVC_RS01655 or SAVC_RS10210) and SAVC_RS05805 and unknown gene and SAVC_RS08135 and SAVC_RS05720 and SAVC_RS09550 and SAVC_RS09555 and SAVC_RS02095 and SAVC_RS05605 and SAVC_RS07070 and SAVC_RS07670 and unknown gene and SAVC_RS07200 and SAVC_RS06440 and SAVC_RS00010 and SAVC_RS00005 and SAVC_RS06435 and SAVC_RS08240 and SAVC_RS07205 | -
Protein biosynthesis | -> Protein biosynthesis | cytosol | - | SAVC_RS07890 and SAVC_RS00075 and SAVC_RS11030 and SAVC_RS07970 and SAVC_RS13620 and SAVC_RS09525 and SAVC_RS10910 and SAVC_RS02510 and SAVC_RS10945 and SAVC_RS11015 and SAVC_RS05665 and SAVC_RS11045 and SAVC_RS10935 and SAVC_RS11070 and unknown genes and SAVC_RS10980 and SAVC_RS05510 and SAVC_RS05930 and SAVC_RS10995 and SAVC_RS00045 and SAVC_RS10330 and SAVC_RS11050 and SAVC_RS05755 and SAVC_RS10905 and SAVC_RS11055 and SAVC_RS05145 and SAVC_RS08125 and (SAVC_RS11005 or SAVC_RS06340) and SAVC_RS11060 and SAVC_RS02290 and SAVC_RS11020 and SAVC_RS01660 and SAVC_RS07960 and SAVC_RS11035 and SAVC_RS10990 and SAVC_RS08110 and (SAVC_RS02335 or SAVC_RS02330) and SAVC_RS02455 and SAVC_RS05840 and SAVC_RS10975 and SAVC_RS05200 and SAVC_RS08105 and SAVC_RS08020 and SAVC_RS07610 and (SAVC_RS07490 or SAVC_RS06335 or SAVC_RS13760) and SAVC_RS08385 and SAVC_RS07825 and SAVC_RS08550 and SAVC_RS02185 and SAVC_RS07665 and SAVC_RS10985 and SAVC_RS04450 and SAVC_RS02900 and SAVC_RS08330 and SAVC_RS09535 and SAVC_RS11000 and SAVC_RS02545 and SAVC_RS10950 and SAVC_RS07885 and SAVC_RS05205 and SAVC_RS11025 and SAVC_RS02515 and SAVC_RS05740 and SAVC_RS01650 and SAVC_RS02540 and SAVC_RS09530 and SAVC_RS05625 and SAVC_RS02505 and unknown gene and SAVC_RS06975 and SAVC_RS11010 and SAVC_RS02465 and SAVC_RS11075 and SAVC_RS11065 and SAVC_RS11040 and SAVC_RS10955 | -
RNA transcription | -> RNA transcription | cytosol | - | unknown gene and SAVC_RS05895 and SAVC_RS10940 and SAVC_RS07540 and SAVC_RS13615 and SAVC_RS02525 and SAVC_RS00105 and SAVC_RS02530 and SAVC_RS05715 and unknown gene and SAVC_RS05750 and SAVC_RS06990 and SAVC_RS00100 | -
Boundary reactions, cytosol, leaves the system: 4-Hydroxy-benzyl alcohol; 5-deoxyribose; 5-Methylthio-D-ribose; S-Adenosyl-4-methylthio-2-oxobutanoate; Hydroquinone; Sodium; Biotin; 5-Deoxyadenosine; teichuronic acid (GlcA + GalNac, 45 repeating unit).
Boundary reactions, cytosol, both ways: 4,5-dihydroxy-2,3-pentanedione; Produced biomass; Peptidoglycan polymer (n-1 subunits); Sulfur.
Boundary reactions, extracellular space, both ways: 2-Oxobutanoate; 4-Amino-5-hydroxymethyl-2-methylpyrimidine; 5-Aminosalicylic Acid (Mesalamine); 7-Aminoclonazepam; 4-Aminobenzoyl-Beta-Alanine; Acetate; N-Acetyl-5-Aminosalicylic Acid; Acetaldehyde; N-acetyl-D-glucosamine; N-Acetylisoniazid; N-acetylneuraminate; (R)-Acetoin; Adenine; Adenosine; Adenosylcobalamin; 2-Oxoglutarate; D-alanine; L-alanine; L-alanyl-L-aspartate; L-alanyl-L-glutamine; L-alanyl-L-glutamate; L-alanylglycine; L-alanyl-L-histidine; L-alanyl-L-leucine; L-alanyl-L-threonine; 7-Amino Nitrozepam; L-arabinose; Arbutin; L-arginine; Arsenobetaine; arsenite; arsenate; L-aspartate; Biotin; benzoate; Benzamide; Balsalazide; calcium(2+); Cob(I)alamin; Cadmium; L-cysteinylglycine; Chloramphenicol; Choline; Choline sulfate; Citrate; Chloride; Carbon dioxide; Co2+; L-Carnitine; crotonobetaine; Cu2+; L-cysteine; Cytidine; Clonazepam; 2-deoxyadenosine; Deoxycytidine; Gemcitabine; 2,2-Difluorodeoxyuridine; Deoxyguanosine; Diacetyl; Deoxyinosine; 2-deoxy-D-ribose; Deoxyuridine; Ethanol; formaldehyde; Fe2+; Fe3+; Ferrichrome; Folate; Formate; D-Fructose; L-Fucose 1-phosphate; D-Glucose 6-phosphate; D-Galactose; galactitol; D-Glucosamine; gamma-butyrobetaine; D-glucose; D-gluconate; L-glutamine; L-glutamate; Glycine; Glycyl-L-asparagine; Glycyl-L-aspartate; glycine betaine; Glycerol; Glycerol 3-phosphate; Gly-Cys; Glycyl-L-glutamine; Glycyl-L-glutamate; Glycylleucine; Glycyl-L-methionine; Glycylphenylalanine; Glycylproline; Glycyl-L-tyrosine; proton; Water; Hydrogen sulfide; Hg2+; L-histidine; L-isoleucine; Inosine; Isoniazid; potassium; D-lactate; L-lactate; Lactose; L-leucine; L-lysine; L-malate; Maltose; Maltohexaose; maltotriose; D-Mannose; D-Mannose 6-phosphate; methanol; D-Methionine; L-methionine; L-methionyl-L-alanine; L-methionine-R-sulfoxide; L-Methionine Sulfoxide; magnesium; Mn2+; D-Mannitol; Menaquinone 7; Menaquinone 8; Sodium; Nicotinate; Nicotinamide; Nitrosochloramphenicol; Neoprontosil; Ammonium; nickel; Nitrite; Nitrate; Nitrazepam, Benzalin, Neozepam; O2; Olsalazine; Ornithine; Lead; Protoheme; hydrogenphosphate; Pimelate; (R)-Pantothenate; Diphosphate; L-proline; Prontosil; Putrescine; R406; R788 (Fostamatinib).
Boundary reactions, extracellular space, both ways: D-ribose; Riboflavin; Salicin; Sulfanilamide; D-glucitol; D-serine; L-serine; Siroheme; sulfate; Spermidine; Sulfasalazine; Succinate; Sucrose; Sulfapyridine; 1,2,4-Triaminobenzene; Thiamin; Thymidine; trimethylamine; Trimethylamine N-oxide; Trehalose; uracil; Urea; Uridine; L-valine; Xanthine; Zinc.

Genes: SAVC_RS02150, SAVC_RS00025, SAVC_RS07545, SAVC_RS00030, SAVC_RS01655, SAVC_RS10210, SAVC_RS05805, SAVC_RS08135, SAVC_RS05720, SAVC_RS09550, SAVC_RS09555, SAVC_RS02095, SAVC_RS05605, SAVC_RS07070, SAVC_RS07670, SAVC_RS07200, SAVC_RS06440, SAVC_RS00010, SAVC_RS00005, SAVC_RS06435, SAVC_RS08240, SAVC_RS07205, SAVC_RS07890, SAVC_RS00075, SAVC_RS11030, SAVC_RS07970, SAVC_RS13620, SAVC_RS09525, SAVC_RS10910, SAVC_RS02510, SAVC_RS10945, SAVC_RS11015, SAVC_RS05665, SAVC_RS11045, SAVC_RS10935, SAVC_RS11070, SAVC_RS10980, SAVC_RS05510, SAVC_RS05930, SAVC_RS10995, SAVC_RS00045, SAVC_RS10330, SAVC_RS11050, SAVC_RS05755, SAVC_RS10905, SAVC_RS11055, SAVC_RS05145, SAVC_RS08125, SAVC_RS11005, SAVC_RS06340, SAVC_RS11060, SAVC_RS02290, SAVC_RS11020, SAVC_RS01660, SAVC_RS07960, SAVC_RS11035, SAVC_RS10990, SAVC_RS08110, SAVC_RS02335, SAVC_RS02330, SAVC_RS02455, SAVC_RS05840, SAVC_RS10975, SAVC_RS05200, SAVC_RS08105, SAVC_RS08020, SAVC_RS07610, SAVC_RS07490, SAVC_RS06335, SAVC_RS13760, SAVC_RS08385, SAVC_RS07825, SAVC_RS08550, SAVC_RS02185, SAVC_RS07665, SAVC_RS10985, SAVC_RS04450, SAVC_RS02900, SAVC_RS08330, SAVC_RS09535, SAVC_RS11000, SAVC_RS02545, SAVC_RS10950, SAVC_RS07885, SAVC_RS05205, SAVC_RS11025, SAVC_RS02515, SAVC_RS05740, SAVC_RS01650, SAVC_RS02540, SAVC_RS09530, SAVC_RS05625, SAVC_RS02505, SAVC_RS06975, SAVC_RS11010, SAVC_RS02465, SAVC_RS11075, SAVC_RS11065, SAVC_RS11040, SAVC_RS10955, SAVC_RS05895, SAVC_RS10940, SAVC_RS07540, SAVC_RS13615, SAVC_RS02525, SAVC_RS00105, SAVC_RS02530, SAVC_RS05715, SAVC_RS05750, SAVC_RS06990, SAVC_RS00100

Subsystem: Exchange/demand reaction